AGORA2 Pseudomonas aeruginosa DQ8: Pyrimidine synthesis
Organism: Pseudomonas aeruginosa DQ8
9 reactions and 21 genes.
Reactions are grouped by the subsystem they have in other AGORA2 strains.

1. Carbamoyl-Phosphate Synthase (Glutamine-Hydrolysing) (CBPS), EC 6.3.5.5
   2 ATP + L-glutamine + Water + Bicarbonate → 2 ADP + Carbamoyl phosphate + L-glutamate + 2 proton + hydrogenphosphate  (cytoplasm)
   Genes: 1211113.3.1812_4.peg or 1211113.3.1814_1.peg

2. aspartate carbamoyltransferase (ASPCT), EC 2.1.3.2
   L-aspartate + Carbamoyl phosphate → N-Carbamoyl-L-aspartate + proton + hydrogenphosphate  (cytoplasm)
   Genes: 1211113.3.632_5.peg

3. Dihydroorotase (DHORTS), EC 3.5.2.3
   (S)-dihydroorotate + Water ⇌ N-Carbamoyl-L-aspartate + proton  (cytoplasm)
   Genes: 1211113.3.3447_6.peg or 1211113.3.633_6.peg

4. CTP Synthase (Glutamine) (CTPS2), EC 6.3.4.2
   ATP + L-glutamine + Water + UTP → ADP + CTP + L-glutamate + 2 proton + hydrogenphosphate  (cytoplasm)
   Genes: 1211113.3.402_19.peg

5. dihydoorotic acid dehydrogenase (quinone8) (DHORD2), EC 1.3.5.2
   (S)-dihydroorotate + Ubiquinone-8 → Orotate + Ubiquinol-8  (cytoplasm)
   Genes: 1211113.3.1070_12.peg

6. Orotidine-5-phosphate pyrophosphate phosphoribosyltransferase (OROTPT), EC 2.4.2.10
   Orotate + 5-Phospho-alpha-D-ribose 1-diphosphate → Orotidine 5-phosphate + Diphosphate  (cytoplasm)
   Genes: 1211113.3.4323_13.peg

7. Orotidine-5-Phosphate Decarboxylase (OMPDC), EC 4.1.1.23
   proton + Orotidine 5-phosphate → Carbon dioxide + UMP  (cytoplasm)
   Genes: 1211113.3.1844_14.peg

8. dihydroorotic acid (menaquinone-8) (DHORD5), EC 1.3.5.2
   (S)-dihydroorotate + Menaquinone 8 → Menaquinol 8 + Orotate  (cytoplasm)
   Genes: 1211113.3.1070_12.peg

9. yUMP synthetase (YUMPS), EC 4.2.1.70
   alpha-D-Ribose 5-phosphate + uracil ⇌ Water + Pseudouridine 5-phosphate  (cytoplasm)
   Genes: (B350_RS0132105 and B350_RS0109355) or ((B350_RS0105560 or WP_003104143.1) and B350_RS0131125 and (B350_RS0106285 or WP_003113439.1) and B350_RS0113550 and (B350_RS0111425 or WP_003094686.1) and (WP_003114324.1 or B350_RS0129665))